Biosynthesis of nucleotide sugars - Auxenochlorella protothecoides
KEGG pathway apro01250
Organism: Auxenochlorella protothecoides (Eukaryotes > Plants > Green algae > Trebouxiophyceae)
Derived from the reference map by orthology, which does not show that the pathway is active here.
Class: Pathway map

## UDP-GlcNAc biosynthesis, eukaryotes, Fru-6P => UDP-GlcNAc (module M00892, complete in this genome)
1) D-Fructose 6-phosphate => D-Glucosamine 6-phosphate. L-Glutamine + D-Fructose 6-phosphate <=> L-Glutamate + D-Glucosamine 6-phosphate (R00768, EC 2.6.1.16). Catalysed by glutamine---fructose-6-phosphate transaminase (isomerizing): F751_5829.
2) D-Glucosamine 6-phosphate => N-Acetyl-D-glucosamine 6-phosphate. Acetyl-CoA + D-Glucosamine 6-phosphate <=> CoA + N-Acetyl-D-glucosamine 6-phosphate (R02058, EC 2.3.1.4). Catalysed by glucosamine-phosphate N-acetyltransferase: F751_1046.
3) N-Acetyl-D-glucosamine 6-phosphate <=> N-Acetyl-alpha-D-glucosamine 1-phosphate (R08193, EC 5.4.2.3). Catalysed by phosphoacetylglucosamine mutase: F751_2901.
4) N-Acetyl-alpha-D-glucosamine 1-phosphate => UDP-N-acetyl-alpha-D-glucosamine. UTP + N-Acetyl-alpha-D-glucosamine 1-phosphate <=> Diphosphate + UDP-N-acetyl-alpha-D-glucosamine (R00416, EC 2.7.7.23). Catalysed by UDP-N-acetylglucosamine/UDP-N-acetylgalactosamine diphosphorylase: F751_5975.

## UDP-Glc biosynthesis, Glc => UDP-Glc (module M00549, complete in this genome)
1) alpha-D-Glucose => alpha-D-Glucose 6-phosphate. ATP + alpha-D-Glucose <=> ADP + alpha-D-Glucose 6-phosphate (R01786, EC 2.7.1.1). Catalysed by hexokinase: F751_3201.
2) alpha-D-Glucose 6-phosphate => D-Glucose 1-phosphate. D-Glucose 1-phosphate <=> alpha-D-Glucose 6-phosphate (R00959, EC 5.4.2.2). Catalysed by phosphoglucomutase: F751_4670.
3) D-Glucose 1-phosphate => UDP-glucose. UTP + D-Glucose 1-phosphate <=> Diphosphate + UDP-glucose (R00289, EC 2.7.7.64, 2.7.7.9). Catalysed by UTP--glucose-1-phosphate uridylyltransferase: F751_2708; UDP-sugar pyrophosphorylase: F751_3978.

## UDP-L-Rha biosynthesis, UDP-Glc => UDP-L-Rha (module M01021, complete in this genome)
1) UDP-glucose => UDP-4-dehydro-6-deoxy-D-glucose. UDP-glucose <=> UDP-4-dehydro-6-deoxy-D-glucose + H2O (R00293, EC 4.2.1.76). Catalysed by UDP-glucose 4,6-dehydratase: F751_4102.
2) UDP-4-dehydro-6-deoxy-D-glucose <=> UDP-4-keto-rhamnose (R08704, EC 1.1.1.-, 5.1.3.-). Catalysed by 3,5-epimerase/4-reductase: F751_6460.
3) UDP-4-keto-rhamnose => UDP-L-rhamnose. UDP-4-keto-rhamnose + NADPH + H+ <=> UDP-L-rhamnose + NADP+ (R08705, EC 1.1.1.-). Catalysed by 3,5-epimerase/4-reductase: F751_6460.

## GDP-Man biosynthesis, Man => GDP-Man (module M01015, complete in this genome)
1) D-Mannose => D-Mannose 6-phosphate. ATP + D-Mannose <=> ADP + D-Mannose 6-phosphate (R01326, EC 2.7.1.1). Catalysed by hexokinase: F751_3201.
2) D-Mannose 6-phosphate <=> D-Mannose 1-phosphate (R01818, EC 5.4.2.8). Catalysed by phosphomannomutase: F751_0865.
3) D-Mannose 1-phosphate => GDP-mannose. GTP + D-Mannose 1-phosphate <=> Diphosphate + GDP-mannose (R00885, EC 2.7.7.13). Catalysed by mannose-1-phosphate guanylyltransferase: F751_6622.

## UDP-Galf biosynthesis, UDP-Glc => UDP-Galf (module M01004, complete in this genome)
1) UDP-glucose <=> UDP-alpha-D-galactose (R00291, EC 5.1.3.2). Catalysed by UDP-glucose 4-epimerase: F751_5935.
2) UDP-alpha-D-galactose <=> UDP-alpha-D-galactofuranose (R00505, EC 5.4.99.9). Catalysed by UDP-galactopyranose mutase: F751_0929.

## CMP-KDO biosynthesis, ribulose-5P => CMP-KDO (module M00063, partly present)
1) D-Ribulose 5-phosphate => D-Arabinose 5-phosphate. D-Arabinose 5-phosphate <=> D-Ribulose 5-phosphate (R01530, EC 5.3.1.13). Catalysed by arabinose-5-phosphate isomerase: F751_2389.
2) D-Arabinose 5-phosphate => 3-Deoxy-D-manno-octulosonate 8-phosphate. 3-Deoxy-D-manno-octulosonate 8-phosphate + Orthophosphate <=> Phosphoenolpyruvate + D-Arabinose 5-phosphate + H2O (R03254, EC 2.5.1.55). Catalysed by 2-dehydro-3-deoxyphosphooctonate aldolase (KDO 8-P synthase): F751_2996.
3) 3-Deoxy-D-manno-octulosonate 8-phosphate => 3-Deoxy-D-manno-octulosonate. Reaction R03350. No gene is listed for this step.
4) 3-Deoxy-D-manno-octulosonate => CMP-3-deoxy-D-manno-octulosonate. CTP + 3-Deoxy-D-manno-octulosonate <=> Diphosphate + CMP-3-deoxy-D-manno-octulosonate (R03351, EC 2.7.7.38). Catalysed by 3-deoxy-manno-octulosonate cytidylyltransferase (CMP-KDO synthetase): F751_3892.

## UDP-Xyl/L-Ara biosynthesis, UDP-Glc => UDP-Xyl => UDP-L-Ala (module M00997, partly present)
1) UDP-glucose => UDP-glucuronate. UDP-glucose + H2O + 2 NAD+ <=> UDP-glucuronate + 2 NADH + 2 H+ (R00286, EC 1.1.1.22). Catalysed by UDPglucose 6-dehydrogenase: F751_4076, F751_4077.
2) UDP-glucuronate => UDP-D-xylose. UDP-glucuronate <=> UDP-D-xylose + CO2 (R01384, EC 4.1.1.35). Catalysed by UDP-glucuronate decarboxylase: F751_1245.
3) UDP-D-xylose <=> UDP-L-arabinose. Reaction R01473. No gene is listed for this step.

## UDP-GlcA biosynthesis, myo-inositol => GlcA => UDP-GlcA (module M00994, partly present)
1) myo-Inositol => D-Glucuronate. Reaction R01184. No gene is listed for this step.
2) D-Glucuronate => D-Glucuronate 1-phosphate. ATP + D-Glucuronate <=> ADP + D-Glucuronate 1-phosphate (R01476, EC 2.7.1.43). Catalysed by glucuronokinase: F751_1662.
3) D-Glucuronate 1-phosphate => UDP-glucuronate. UTP + D-Glucuronate 1-phosphate <=> Diphosphate + UDP-glucuronate (R01381, EC 2.7.7.64). Catalysed by UDP-sugar pyrophosphorylase: F751_3978.

## Further reactions
* N-Acetylneuraminate 9-phosphate => N-Acetylneuraminate. N-Acetylneuraminate 9-phosphate + H2O <=> N-Acetylneuraminate + Orthophosphate (R01805, EC 3.1.3.29). Catalysed by N-acylneuraminate-9-phosphatase: F751_3181.
* D-Fructose 6-phosphate <=> D-Mannose 6-phosphate. D-Mannose 6-phosphate <=> D-Fructose 6-phosphate (R00772, EC 5.3.1.8). Catalysed by mannose-6-phosphate isomerase: F751_1852.
* N-Acetyl-alpha-D-galactosamine 1-phosphate => UDP-N-acetyl-D-galactosamine. UTP + N-Acetyl-alpha-D-galactosamine 1-phosphate <=> Diphosphate + UDP-N-acetyl-D-galactosamine (R10183, EC 2.7.7.83). Catalysed by UDP-N-acetylglucosamine/UDP-N-acetylgalactosamine diphosphorylase: F751_5975.
* beta-L-Arabinose 1-phosphate => UDP-L-arabinose. UTP + beta-L-Arabinose 1-phosphate <=> Diphosphate + UDP-L-arabinose (R03077, EC 2.7.7.64). Catalysed by UDP-sugar pyrophosphorylase: F751_3978.
* D-Glucose 1-phosphate => ADP-glucose. ATP + D-Glucose 1-phosphate <=> Diphosphate + ADP-glucose (R00948, EC 2.7.7.27). Catalysed by glucose-1-phosphate adenylyltransferase: F751_1181, F751_3787, F751_5239.
* GDP-mannose <=> GDP-L-galactose (R00889, EC 5.1.3.18). Catalysed by GDP-D-mannose 3', 5'-epimerase: F751_1084.
* GDP-mannose <=> GDP-L-gulose (R07672, EC 5.1.3.18). Catalysed by GDP-D-mannose 3', 5'-epimerase: F751_1084.
* alpha-D-Glucose 6-phosphate <=> D-Fructose 6-phosphate (R13199, EC 5.3.1.9). Catalysed by glucose-6-phosphate isomerase: F751_2229, F751_2400.
* UDP-L-arabinose <=> UDP-L-arabinofuranose (R09009, EC 5.4.99.30). Catalysed by reversibly glycosylated polypeptide / UDP-arabinopyranose mutase: F751_4266.
* D-Fructose => D-Fructose 6-phosphate. ATP + D-Fructose <=> ADP + D-Fructose 6-phosphate (R00760, EC 2.7.1.1). Catalysed by hexokinase: F751_3201.
* D-Glucosamine => D-Glucosamine 6-phosphate. ATP + D-Glucosamine <=> ADP + D-Glucosamine 6-phosphate (R01961, EC 2.7.1.1). Catalysed by hexokinase: F751_3201.
* N-Acetyl-D-galactosamine => N-Acetyl-alpha-D-galactosamine 1-phosphate. N-Acetyl-D-galactosamine + ATP <=> N-Acetyl-alpha-D-galactosamine 1-phosphate + ADP (R08967, EC 2.7.1.157). Catalysed by N-acetylgalactosamine kinase: F751_4029.

## Modules complete in this genome
* UDP-Glc biosynthesis, Glc => UDP-Glc (M00549)
* UDP-GlcNAc biosynthesis, eukaryotes, Fru-6P => UDP-GlcNAc (M00892)
* UDP-L-Rha biosynthesis, UDP-Glc => UDP-L-Rha (M01021)
* UDP-Galf biosynthesis, UDP-Glc => UDP-Galf (M01004)
* GDP-Man biosynthesis, Man => GDP-Man (M01015)
* GDP-Man biosynthesis, Fru-6P => GDP-Man (M01000)
